A KEGG organism pathway
Organism: Synechococcus sp. KORDI-49 (Prokaryotes > Bacteria > Cyanobacteriota > Synechococcus)
Derived from the reference map by orthology, which does not show that the pathway is active here.

Reaction sequence 1:
Step 1: D-Fructose 6-phosphate => D-Glucosamine 6-phosphate. L-Glutamine + D-Fructose 6-phosphate <=> L-Glutamate + D-Glucosamine 6-phosphate (R00768, EC 2.6.1.16). Catalysed by glutamine---fructose-6-phosphate transaminase (isomerizing): KR49_09655.
Step 2: D-Glucosamine 6-phosphate <=> alpha-D-Glucosamine 1-phosphate. alpha-D-Glucosamine 1-phosphate <=> D-Glucosamine 6-phosphate (R02060, EC 5.4.2.10). Catalysed by phosphoglucosamine mutase: glmM (KR49_10365).
Step 3: alpha-D-Glucosamine 1-phosphate => N-Acetyl-alpha-D-glucosamine 1-phosphate. Acetyl-CoA + alpha-D-Glucosamine 1-phosphate <=> CoA + N-Acetyl-alpha-D-glucosamine 1-phosphate (R05332, EC 2.3.1.157). Catalysed by bifunctional UDP-N-acetylglucosamine pyrophosphorylase / glucosamine-1-phosphate N-acetyltransferase: glmU (KR49_03280).
Step 4: N-Acetyl-alpha-D-glucosamine 1-phosphate => UDP-N-acetyl-alpha-D-glucosamine. UTP + N-Acetyl-alpha-D-glucosamine 1-phosphate <=> Diphosphate + UDP-N-acetyl-alpha-D-glucosamine (R00416, EC 2.7.7.23). Catalysed by bifunctional UDP-N-acetylglucosamine pyrophosphorylase / glucosamine-1-phosphate N-acetyltransferase: glmU.
Step 5: UDP-N-acetyl-alpha-D-glucosamine => UDP-N-acetyl-3-(1-carboxyvinyl)-D-glucosamine. Phosphoenolpyruvate + UDP-N-acetyl-alpha-D-glucosamine <=> UDP-N-acetyl-3-(1-carboxyvinyl)-D-glucosamine + Orthophosphate (R00660, EC 2.5.1.7). Catalysed by UDP-N-acetylglucosamine 1-carboxyvinyltransferase: KR49_13645.
Step 6: UDP-N-acetyl-3-(1-carboxyvinyl)-D-glucosamine => UDP-N-acetylmuramate. UDP-N-acetylmuramate + NAD+ <=> UDP-N-acetyl-3-(1-carboxyvinyl)-D-glucosamine + NADH + H+ (R03191, EC 1.3.1.98). Catalysed by UDP-N-acetylmuramate dehydrogenase: KR49_09040. Alternatively: UDP-N-acetylmuramate + NADP+ <=> UDP-N-acetyl-3-(1-carboxyvinyl)-D-glucosamine + NADPH + H+ (R03192, EC 1.3.1.98). Catalysed by UDP-N-acetylmuramate dehydrogenase: KR49_09040.

Reaction sequence 2:
Step 1: alpha-D-Glucose => alpha-D-Glucose 6-phosphate. ATP + alpha-D-Glucose <=> ADP + alpha-D-Glucose 6-phosphate (R01786, EC 2.7.1.2). Catalysed by glucokinase: KR49_00590; glucokinase: KR49_00555.
Step 2: alpha-D-Glucose 6-phosphate <=> D-Glucose 1-phosphate. D-Glucose 1-phosphate <=> alpha-D-Glucose 6-phosphate (R00959, EC 5.4.2.2). Catalysed by phosphoglucomutase: KR49_07020.
Step 3: D-Glucose 1-phosphate <=> UDP-glucose. UTP + D-Glucose 1-phosphate <=> Diphosphate + UDP-glucose (R00289, EC 2.7.7.9). Catalysed by UTP---glucose-1-phosphate uridylyltransferase: KR49_07610.

Reaction sequence 3:
Step 1: UDP-glucose => UDP-glucuronate. UDP-glucose + H2O + 2 NAD+ <=> UDP-glucuronate + 2 NADH + 2 H+ (R00286, EC 1.1.1.22). Catalysed by UDPglucose 6-dehydrogenase: KR49_09945.
Step 2: UDP-glucuronate <=> UDP-D-galacturonate (R01385, EC 5.1.3.6). Catalysed by UDP-glucuronate 4-epimerase: KR49_06465, KR49_09950.

Reaction sequence 4 (genes listed for only part of it):
Step 1: D-Fructose 6-phosphate <=> D-Mannose 6-phosphate. D-Mannose 6-phosphate <=> D-Fructose 6-phosphate (R00772, EC 5.3.1.8). Catalysed by mannose-6-phosphate isomerase: KR49_03685; mannose-1-phosphate guanylyltransferase / mannose-6-phosphate isomerase: cpsB (KR49_09665).
Step 2: D-Mannose 6-phosphate <=> D-Mannose 1-phosphate. Reaction R01818. No gene is listed for this step.
Step 3: D-Mannose 1-phosphate <=> GDP-mannose. GTP + D-Mannose 1-phosphate <=> Diphosphate + GDP-mannose (R00885, EC 2.7.7.13). Catalysed by mannose-1-phosphate guanylyltransferase / mannose-6-phosphate isomerase: cpsB.

Further reactions:
- 1,6-Anhydro-N-acetyl-beta-muramate => N-Acetylmuramic acid 6-phosphate. ATP + 1,6-Anhydro-N-acetyl-beta-muramate + H2O <=> ADP + N-Acetylmuramic acid 6-phosphate (R12755, EC 2.7.1.170). Catalysed by anhydro-N-acetylmuramic acid kinase: KR49_07095.
- UDP-glucuronate => UDP-D-xylose. UDP-glucuronate <=> UDP-D-xylose + CO2 (R01384, EC 4.1.1.35). Catalysed by UDP-glucuronate decarboxylase: KR49_09940.
- UDP-glucose <=> UDP-alpha-D-galactose (R00291, EC 5.1.3.2). Catalysed by UDP-glucose 4-epimerase: KR49_06470, KR49_09910.
- D-Glucosamine 6-phosphate => D-Fructose 6-phosphate. D-Glucosamine 6-phosphate + H2O <=> D-Fructose 6-phosphate + Ammonia (R00765, EC 3.5.99.6). Catalysed by glucosamine-6-phosphate deaminase: KR49_06050.
- UDP-N-acetyl-alpha-D-glucosamine <=> UDP-N-acetyl-D-mannosamine (R00420, EC 5.1.3.14). Catalysed by UDP-N-acetylglucosamine 2-epimerase (non-hydrolysing): KR49_12270.
- N-Acetyl-D-mannosamine 6-phosphate <=> N-Acetyl-D-glucosamine 6-phosphate. N-Acetyl-D-glucosamine 6-phosphate <=> N-Acetyl-D-mannosamine 6-phosphate (R02087, EC 5.1.3.9). Catalysed by N-acylglucosamine-6-phosphate 2-epimerase: KR49_12145.
- N-Acetyl-D-glucosamine 6-phosphate => D-Glucosamine 6-phosphate. N-Acetyl-D-glucosamine 6-phosphate + H2O <=> D-Glucosamine 6-phosphate + Acetate (R02059, EC 3.5.1.25). Catalysed by N-acetylglucosamine-6-phosphate deacetylase: KR49_07710.
- N-Acetylmuramic acid 6-phosphate <=> N-Acetyl-D-glucosamine 6-phosphate. (R)-Lactate + N-Acetyl-D-glucosamine 6-phosphate <=> N-Acetylmuramic acid 6-phosphate + H2O (R08555, EC 4.2.1.126). Catalysed by N-acetylmuramic acid 6-phosphate etherase: KR49_01985.
- alpha-D-Glucose 6-phosphate <=> beta-D-Fructose 6-phosphate (R02740, EC 5.3.1.9). Catalysed by glucose-6-phosphate isomerase: pgi (KR49_02035).
- alpha-D-Glucose 6-phosphate <=> D-Fructose 6-phosphate (R13199, EC 5.3.1.9). Catalysed by glucose-6-phosphate isomerase: pgi.
- D-Glucose 1-phosphate <=> ADP-glucose. ATP + D-Glucose 1-phosphate <=> Diphosphate + ADP-glucose (R00948, EC 2.7.7.27). Catalysed by glucose-1-phosphate adenylyltransferase: glgC (KR49_02725).
- D-Glucose 1-phosphate => dTDP-glucose. dTTP + D-Glucose 1-phosphate <=> Diphosphate + dTDP-glucose (R02328, EC 2.7.7.24). Catalysed by glucose-1-phosphate thymidylyltransferase: KR49_05330.
- UDP-glucose => UDP-6-sulfoquinovose. UDP-glucose + Sulfite <=> UDP-6-sulfoquinovose + H2O (R05775, EC 3.13.1.1). Catalysed by UDP-sulfoquinovose synthase: KR49_09180.
- D-Fructose => D-Fructose 6-phosphate. ATP + D-Fructose <=> ADP + D-Fructose 6-phosphate (R00760, EC 2.7.1.4). Catalysed by fructokinase: KR49_09505.

This pathway is Amino sugar and nucleotide sugar metabolism - Synechococcus sp. KORDI-49.
KEGG pathway synr00520
Class: Metabolism > Glycan biosynthesis and metabolism

Modules complete in this genome:
- UDP-Glc biosynthesis, Glc => UDP-Glc (M00549)
- UDP-GlcNAc biosynthesis, prokaryotes, Fru-6P => UDP-GlcNAc (M00909)
- UDP-MurNAc biosynthesis, Fru-6P => UDP-MurNAc (M00995)
- UDP-GlcA/GalA biosynthesis, UDP-Glc => UDP-GlcA => UDP-GalA (M00999)
